A KEGG organism pathway
Organism: Shewanella sp. Pdp11 (Prokaryotes > Bacteria > other Gammaproteobacteria > Shewanella)
Projected from a reference pathway through KEGG orthologs, so not all of it need apply to this organism.
Only part of this genome's gene assignments is listed here.

## Reactions
  UDP-3-O-(3-hydroxytetradecanoyl)-N-acetylglucosamine => UDP-3-O-(3-hydroxytetradecanoyl)-D-glucosamine. UDP-3-O-(3-hydroxytetradecanoyl)-N-acetylglucosamine + H2O <=> UDP-3-O-(3-hydroxytetradecanoyl)-D-glucosamine + Acetate (R04587, EC 3.5.1.108). Catalysed by UDP-3-O-[3-hydroxymyristoyl] N-acetylglucosamine deacetylase: lpxC (AYJ58_00650).
  UDP-2,3-bis(3-hydroxytetradecanoyl)glucosamine + Lipid X => Lipid A disaccharide. UDP-2,3-bis(3-hydroxytetradecanoyl)glucosamine + Lipid X <=> UDP + Lipid A disaccharide (R04606, EC 2.4.1.182). Catalysed by lipid-A-disaccharide synthase: lpxB (AYJ58_10070).
  3-Deoxy-D-manno-octulosonyl-lipid IV(A) => 4-O-Phospho-alpha-Kdo-(2->6)-lipid IVA. 3-Deoxy-D-manno-octulosonyl-lipid IV(A) + ATP <=> 4-O-Phospho-alpha-Kdo-(2->6)-lipid IVA + ADP (R09767, EC 2.7.1.166). Catalysed by 3-deoxy-D-manno-octulosonic acid kinase: AYJ58_03015.

The pathway described above: Lipopolysaccharide biosynthesis - Shewanella sp. Pdp11
KEGG pathway shep00540
Class: Metabolism > Glycan biosynthesis and metabolism

Lipopolysaccharide (LPS) is the major component of the outer membrane of Gram-negative bacteria consisting of three domains: a hydrophobic anchor called lipid A, a non-repeating core oligosaccharide (OS) and a repetitive glycan polymer called O-antigen or O-polysaccharide (O-PS). The enzymes for the biosynthesis of lipid A are well conserved among Gram-negative bacterial species. The core OS connecting lipid A with O-antigen is divided into inner and outer parts. Five core types, K-12 and R1-R4, are identified in Escherichia coli, with the common inner part composed of Kdo (ketodeoxyoctulosonic acid) and Hep (heptose) residues and the outer part made of various sugar residues. O-antigen is the most variable part used for serotyping of pathogenic Escherichia coli, where about 170 types are known. All three domains are involved in toxicity, pathogenicity, antimicrobial resistance and other activities.

## Modules complete in this genome
  KDO2-lipid A biosynthesis, Raetz pathway, LpxL-LpxM type (M00060)
